Peptide metabolism in an organism or community that the file does not name
Subsystem of Tepidimicrobiaceae_MAG_08_testmultiplegenomes (TheMEMOLab/SalmonMicrobialGenomeAtlas_SMGA), a genome-scale metabolic model of an organism or community that the file does not name. It holds 18 reactions and 6 genes.

1. Hydrolysis of L-alanyl-L-aspartate (ALAASP1c)
   L-alanyl-L-aspartate + H2O ⇌ L-alanine + L-aspartate  (cytosol)
   Genes: Tepidimicrobiaceae_MAG_08__testmultiplegenomes.RAST.CDS.426 or Tepidimicrobiaceae_MAG_08__testmultiplegenomes.RAST.CDS.162 or (Tepidimicrobiaceae_MAG_08__testmultiplegenomes.RAST.CDS.1233 or Tepidimicrobiaceae_MAG_08__testmultiplegenomes.RAST.CDS.1358 or Tepidimicrobiaceae_MAG_08__testmultiplegenomes.RAST.CDS.1234 or Tepidimicrobiaceae_MAG_08__testmultiplegenomes.RAST.CDS.1235) or Tepidimicrobiaceae_MAG_08__testmultiplegenomes.RAST.CDS.162

2. Hydrolysis of L-alanyl-L-glutamine (ALAGLN1c)
   L-alanyl-L-glutamine + H2O ⇌ L-alanine + L-glutamine  (cytosol)
   Genes: Tepidimicrobiaceae_MAG_08__testmultiplegenomes.RAST.CDS.426 or Tepidimicrobiaceae_MAG_08__testmultiplegenomes.RAST.CDS.162 or (Tepidimicrobiaceae_MAG_08__testmultiplegenomes.RAST.CDS.1234 or Tepidimicrobiaceae_MAG_08__testmultiplegenomes.RAST.CDS.1235 or Tepidimicrobiaceae_MAG_08__testmultiplegenomes.RAST.CDS.1358 or Tepidimicrobiaceae_MAG_08__testmultiplegenomes.RAST.CDS.1233) or Tepidimicrobiaceae_MAG_08__testmultiplegenomes.RAST.CDS.162

3. Hydrolysis of L-alanyl-L-glutamate (ALAGLU1c)
   L-alanyl-L-glutamate + H2O ⇌ L-alanine + L-glutamate  (cytosol)
   Genes: Tepidimicrobiaceae_MAG_08__testmultiplegenomes.RAST.CDS.426 or Tepidimicrobiaceae_MAG_08__testmultiplegenomes.RAST.CDS.162 or (Tepidimicrobiaceae_MAG_08__testmultiplegenomes.RAST.CDS.1234 or Tepidimicrobiaceae_MAG_08__testmultiplegenomes.RAST.CDS.1235 or Tepidimicrobiaceae_MAG_08__testmultiplegenomes.RAST.CDS.1233 or Tepidimicrobiaceae_MAG_08__testmultiplegenomes.RAST.CDS.1358) or Tepidimicrobiaceae_MAG_08__testmultiplegenomes.RAST.CDS.162

4. Hydrolysis of L-alanylglycine (ALAGLY1c)
   L-alanylglycine + H2O ⇌ L-alanine + Glycine  (cytosol)
   Genes: Tepidimicrobiaceae_MAG_08__testmultiplegenomes.RAST.CDS.426 or Tepidimicrobiaceae_MAG_08__testmultiplegenomes.RAST.CDS.162 or (Tepidimicrobiaceae_MAG_08__testmultiplegenomes.RAST.CDS.1235 or Tepidimicrobiaceae_MAG_08__testmultiplegenomes.RAST.CDS.1234 or Tepidimicrobiaceae_MAG_08__testmultiplegenomes.RAST.CDS.1233 or Tepidimicrobiaceae_MAG_08__testmultiplegenomes.RAST.CDS.1358) or Tepidimicrobiaceae_MAG_08__testmultiplegenomes.RAST.CDS.162

5. Hydrolysis of L-alanyl-L-histidine (ALAHIS1c)
   L-alanyl-L-histidine + H2O ⇌ L-alanine + L-histidine  (cytosol)
   Genes: Tepidimicrobiaceae_MAG_08__testmultiplegenomes.RAST.CDS.426 or Tepidimicrobiaceae_MAG_08__testmultiplegenomes.RAST.CDS.162 or (Tepidimicrobiaceae_MAG_08__testmultiplegenomes.RAST.CDS.1235 or Tepidimicrobiaceae_MAG_08__testmultiplegenomes.RAST.CDS.1234 or Tepidimicrobiaceae_MAG_08__testmultiplegenomes.RAST.CDS.1233 or Tepidimicrobiaceae_MAG_08__testmultiplegenomes.RAST.CDS.1358) or Tepidimicrobiaceae_MAG_08__testmultiplegenomes.RAST.CDS.162

6. Hydrolysis of L-alanyl-L-leucine (ALALEU1c)
   L-alanyl-L-leucine + H2O ⇌ L-alanine + L-leucine  (cytosol)
   Genes: Tepidimicrobiaceae_MAG_08__testmultiplegenomes.RAST.CDS.426 or Tepidimicrobiaceae_MAG_08__testmultiplegenomes.RAST.CDS.162 or (Tepidimicrobiaceae_MAG_08__testmultiplegenomes.RAST.CDS.1233 or Tepidimicrobiaceae_MAG_08__testmultiplegenomes.RAST.CDS.1358 or Tepidimicrobiaceae_MAG_08__testmultiplegenomes.RAST.CDS.1235 or Tepidimicrobiaceae_MAG_08__testmultiplegenomes.RAST.CDS.1234) or Tepidimicrobiaceae_MAG_08__testmultiplegenomes.RAST.CDS.162

7. Hydrolysis of L-alanyl-L-threonine (ALATHR1c)
   L-alanyl-L-threonine + H2O ⇌ L-alanine + L-threonine  (cytosol)
   Genes: Tepidimicrobiaceae_MAG_08__testmultiplegenomes.RAST.CDS.426 or Tepidimicrobiaceae_MAG_08__testmultiplegenomes.RAST.CDS.162 or (Tepidimicrobiaceae_MAG_08__testmultiplegenomes.RAST.CDS.1234 or Tepidimicrobiaceae_MAG_08__testmultiplegenomes.RAST.CDS.1235 or Tepidimicrobiaceae_MAG_08__testmultiplegenomes.RAST.CDS.1233 or Tepidimicrobiaceae_MAG_08__testmultiplegenomes.RAST.CDS.1358) or Tepidimicrobiaceae_MAG_08__testmultiplegenomes.RAST.CDS.162

8. Hydrolysis of L-methionyl-L-alanine (METALA1c)
   H2O + L-methionyl-L-alanine ⇌ L-alanine + L-methionine  (cytosol)
   Genes: Tepidimicrobiaceae_MAG_08__testmultiplegenomes.RAST.CDS.426 or Tepidimicrobiaceae_MAG_08__testmultiplegenomes.RAST.CDS.162 or (Tepidimicrobiaceae_MAG_08__testmultiplegenomes.RAST.CDS.1235 or Tepidimicrobiaceae_MAG_08__testmultiplegenomes.RAST.CDS.1234 or Tepidimicrobiaceae_MAG_08__testmultiplegenomes.RAST.CDS.1358 or Tepidimicrobiaceae_MAG_08__testmultiplegenomes.RAST.CDS.1233) or Tepidimicrobiaceae_MAG_08__testmultiplegenomes.RAST.CDS.162

9. Hydrolysis of Glycyl-L-methionine (GLYMET1c)
   Glycyl-L-methionine + H2O ⇌ Glycine + L-methionine  (cytosol)
   Genes: Tepidimicrobiaceae_MAG_08__testmultiplegenomes.RAST.CDS.426 or Tepidimicrobiaceae_MAG_08__testmultiplegenomes.RAST.CDS.162 or (Tepidimicrobiaceae_MAG_08__testmultiplegenomes.RAST.CDS.1234 or Tepidimicrobiaceae_MAG_08__testmultiplegenomes.RAST.CDS.1235 or Tepidimicrobiaceae_MAG_08__testmultiplegenomes.RAST.CDS.1358 or Tepidimicrobiaceae_MAG_08__testmultiplegenomes.RAST.CDS.1233) or Tepidimicrobiaceae_MAG_08__testmultiplegenomes.RAST.CDS.162

10. Hydrolysis of Glycyl-L-asparagine (GLYASN1c)
   Glycyl-L-asparagine + H2O ⇌ L-asparagine + Glycine  (cytosol)
   Genes: Tepidimicrobiaceae_MAG_08__testmultiplegenomes.RAST.CDS.426 or Tepidimicrobiaceae_MAG_08__testmultiplegenomes.RAST.CDS.162 or (Tepidimicrobiaceae_MAG_08__testmultiplegenomes.RAST.CDS.1233 or Tepidimicrobiaceae_MAG_08__testmultiplegenomes.RAST.CDS.1358 or Tepidimicrobiaceae_MAG_08__testmultiplegenomes.RAST.CDS.1235 or Tepidimicrobiaceae_MAG_08__testmultiplegenomes.RAST.CDS.1234) or Tepidimicrobiaceae_MAG_08__testmultiplegenomes.RAST.CDS.162

11. Hydrolysis of Glycyl-L-aspartate (GLYASP1c)
   Glycyl-L-aspartate + H2O ⇌ L-aspartate + Glycine  (cytosol)
   Genes: Tepidimicrobiaceae_MAG_08__testmultiplegenomes.RAST.CDS.426 or Tepidimicrobiaceae_MAG_08__testmultiplegenomes.RAST.CDS.162 or (Tepidimicrobiaceae_MAG_08__testmultiplegenomes.RAST.CDS.1233 or Tepidimicrobiaceae_MAG_08__testmultiplegenomes.RAST.CDS.1358 or Tepidimicrobiaceae_MAG_08__testmultiplegenomes.RAST.CDS.1234 or Tepidimicrobiaceae_MAG_08__testmultiplegenomes.RAST.CDS.1235) or Tepidimicrobiaceae_MAG_08__testmultiplegenomes.RAST.CDS.162

12. Hydrolysis of Glycyl-L-glutamine (GLYGLN1c)
   Glycyl-L-glutamine + H2O ⇌ L-glutamine + Glycine  (cytosol)
   Genes: Tepidimicrobiaceae_MAG_08__testmultiplegenomes.RAST.CDS.426 or Tepidimicrobiaceae_MAG_08__testmultiplegenomes.RAST.CDS.162 or (Tepidimicrobiaceae_MAG_08__testmultiplegenomes.RAST.CDS.1233 or Tepidimicrobiaceae_MAG_08__testmultiplegenomes.RAST.CDS.1358 or Tepidimicrobiaceae_MAG_08__testmultiplegenomes.RAST.CDS.1235 or Tepidimicrobiaceae_MAG_08__testmultiplegenomes.RAST.CDS.1234) or Tepidimicrobiaceae_MAG_08__testmultiplegenomes.RAST.CDS.162

13. Hydrolysis of Glycyl-L-glutamate (GLYGLU1c)
   Glycyl-L-glutamate + H2O ⇌ L-glutamate + Glycine  (cytosol)
   Genes: Tepidimicrobiaceae_MAG_08__testmultiplegenomes.RAST.CDS.426 or Tepidimicrobiaceae_MAG_08__testmultiplegenomes.RAST.CDS.162 or (Tepidimicrobiaceae_MAG_08__testmultiplegenomes.RAST.CDS.1235 or Tepidimicrobiaceae_MAG_08__testmultiplegenomes.RAST.CDS.1234 or Tepidimicrobiaceae_MAG_08__testmultiplegenomes.RAST.CDS.1358 or Tepidimicrobiaceae_MAG_08__testmultiplegenomes.RAST.CDS.1233) or Tepidimicrobiaceae_MAG_08__testmultiplegenomes.RAST.CDS.162

14. Hydrolysis of Glycylleucine (GLYLEUHYDROc), EC 3.4.11.2
   Glycylleucine + H2O ⇌ Glycine + L-leucine  (cytosol)
   Genes: Tepidimicrobiaceae_MAG_08__testmultiplegenomes.RAST.CDS.426 or Tepidimicrobiaceae_MAG_08__testmultiplegenomes.RAST.CDS.162 or (Tepidimicrobiaceae_MAG_08__testmultiplegenomes.RAST.CDS.1234 or Tepidimicrobiaceae_MAG_08__testmultiplegenomes.RAST.CDS.1235 or Tepidimicrobiaceae_MAG_08__testmultiplegenomes.RAST.CDS.1358 or Tepidimicrobiaceae_MAG_08__testmultiplegenomes.RAST.CDS.1233) or Tepidimicrobiaceae_MAG_08__testmultiplegenomes.RAST.CDS.162

15. Hydrolysis of Glycylphenylalanine (GLYPHEHYc), EC 3.4.11.2, 3.4.13
   Glycylphenylalanine + H2O ⇌ Glycine + L-phenylalanine  (cytosol)
   Genes: Tepidimicrobiaceae_MAG_08__testmultiplegenomes.RAST.CDS.426 or Tepidimicrobiaceae_MAG_08__testmultiplegenomes.RAST.CDS.162 or (Tepidimicrobiaceae_MAG_08__testmultiplegenomes.RAST.CDS.1358 or Tepidimicrobiaceae_MAG_08__testmultiplegenomes.RAST.CDS.1233 or Tepidimicrobiaceae_MAG_08__testmultiplegenomes.RAST.CDS.1235 or Tepidimicrobiaceae_MAG_08__testmultiplegenomes.RAST.CDS.1234) or Tepidimicrobiaceae_MAG_08__testmultiplegenomes.RAST.CDS.162

16. Hydrolysis of Prolylglycine (GLYPROPRO1c), EC 3.4.13.18
   Glycylproline + H2O ⇌ Glycine + L-proline  (cytosol)
   Genes: Tepidimicrobiaceae_MAG_08__testmultiplegenomes.RAST.CDS.426 or Tepidimicrobiaceae_MAG_08__testmultiplegenomes.RAST.CDS.162 or (Tepidimicrobiaceae_MAG_08__testmultiplegenomes.RAST.CDS.1235 or Tepidimicrobiaceae_MAG_08__testmultiplegenomes.RAST.CDS.1234 or Tepidimicrobiaceae_MAG_08__testmultiplegenomes.RAST.CDS.1358 or Tepidimicrobiaceae_MAG_08__testmultiplegenomes.RAST.CDS.1233) or Tepidimicrobiaceae_MAG_08__testmultiplegenomes.RAST.CDS.162

17. Hydrolysis of Glycyl-L-tyrosine (GLYTYR1c)
   Glycyl-L-tyrosine + H2O ⇌ Glycine + L-tyrosine  (cytosol)
   Genes: Tepidimicrobiaceae_MAG_08__testmultiplegenomes.RAST.CDS.426 or Tepidimicrobiaceae_MAG_08__testmultiplegenomes.RAST.CDS.162 or (Tepidimicrobiaceae_MAG_08__testmultiplegenomes.RAST.CDS.1358 or Tepidimicrobiaceae_MAG_08__testmultiplegenomes.RAST.CDS.1233 or Tepidimicrobiaceae_MAG_08__testmultiplegenomes.RAST.CDS.1234 or Tepidimicrobiaceae_MAG_08__testmultiplegenomes.RAST.CDS.1235) or Tepidimicrobiaceae_MAG_08__testmultiplegenomes.RAST.CDS.162

18. Gly-Cys aminopeptidase (AMPTASEGC)
   Gly-Cys + H2O → L-cysteine + Glycine  (cytosol)
   Genes: Tepidimicrobiaceae_MAG_08__testmultiplegenomes.RAST.CDS.426 or Tepidimicrobiaceae_MAG_08__testmultiplegenomes.RAST.CDS.162 or (Tepidimicrobiaceae_MAG_08__testmultiplegenomes.RAST.CDS.1235 or Tepidimicrobiaceae_MAG_08__testmultiplegenomes.RAST.CDS.1234 or Tepidimicrobiaceae_MAG_08__testmultiplegenomes.RAST.CDS.1358 or Tepidimicrobiaceae_MAG_08__testmultiplegenomes.RAST.CDS.1233) or Tepidimicrobiaceae_MAG_08__testmultiplegenomes.RAST.CDS.162